NT5007 (franciscozorrilla/melanie_screen_GEMs): Galactose metabolism
Organism: an organism or community that the file does not name
4 reactions and 5 genes.
The model file names no subsystems; reactions are grouped by the subsystem or pathway that their identifiers have in BiGG, VMH, KEGG or MetaCyc, so a group may be only a fragment of its pathway.

1. 6-phospho-beta-galactosidase
   H2O + Lactose-6-phosphate -> D-Glucose + D-Galactose 6-phosphate  (cytosol)
   Genes: NZ_WBOA01000001_1_1047

2. Galactose-6-phosphate isomerase
   D-Galactose 6-phosphate <-> D-Tagatose 6-phosphate  (cytosol)
   Genes: NZ_WBOA01000001_1_1056 and NZ_WBOA01000001_1_1057

3. Galactose 1 phosphate uridylyltransferase, EC 2.7.7.64
   Alpha-D-Galactose 1-phosphate + H+ + UTP <-> Diphosphate + UDPgalactose  (cytosol)
   Genes: NZ_WBOA01000001_1_234

4. Raffinose galactohydrolase, EC 3.2.1.22
   H2O + Raffinose -> D-Galactose + Sucrose  (cytosol)
   Genes: NZ_WBOA01000002_1_151